filtered-Reactions.tbl (DriesClose/Validation-PaRMMoSaHN): L-isoleucine biosynthesis III
Organism: an organism or community that the file does not name
21 reactions and 6 genes.

1. L-Leucine:2-oxoglutarate aminotransferase (rxn00806_c0), EC 2.6.1.42
   2-Oxoglutarate + L-Leucine ⇌ L-Glutamate + 4MOP  (cytosol)
   Genes: BPNJPA_04765

2. L-Valine:2-oxoglutarate aminotransferase (rxn00903_c0), EC 2.6.1.42
   2-Oxoglutarate + L-Valine ⇌ L-Glutamate + 3-Methyl-2-oxobutanoate  (cytosol)
   Genes: BPNJPA_04765

3. L-Isoleucine:2-oxoglutarate aminotransferase (rxn01575_c0), EC 2.6.1.42
   2-Oxoglutarate + L-Isoleucine ⇌ L-Glutamate + 3MOP  (cytosol)
   Genes: BPNJPA_04765

4. (R)-2,3-Dihydroxy-3-methylbutanoate:NADP+ oxidoreductase (isomerizing) (rxn15466_c0), EC 1.1.1.86, 1.1.1.89
   NADP + (2R)-2,3-dihydroxy-3-methylbutanoate ⇌ H+ + NADPH + (2S)-2-hydroxy-2-methyl-3-oxobutanoate  (cytosol)
   Genes: BPNJPA_06410

5. (S)-2-Acetolactate pyruvate-lyase (carboxylating) (rxn15491_c0), EC 2.2.1.6, 4.1.3.18
   TPP + (2S)-2-hydroxy-2-methyl-3-oxobutanoate ⇌ Pyruvate + 2-Hydroxyethyl-ThPP  (cytosol)
   Genes: BPNJPA_04755 or BPNJPA_09125

6. pyruvate:pyruvate acetaldehydetransferase (decarboxylating) (rxn00003_c0), EC 2.2.1.6, 4.1.3.18
   2 Pyruvate + H+ → CO2 + ALCTT  (cytosol)
   Genes: BPNJPA_04755 or BPNJPA_09125

7. 2-Acetolactate pyruvate-lyase (carboxylating) (rxn02185_c0), EC 2.2.1.6, 4.1.3.18
   ALCTT + TPP ⇌ Pyruvate + 2-Hydroxyethyl-ThPP  (cytosol)
   Genes: BPNJPA_04755 or BPNJPA_09125

8. pyruvate:thiamin diphosphate acetaldehydetransferase (decarboxylating) (rxn00011_c0), EC 2.2.1.6, 4.1.3.18
   Pyruvate + H+ + TPP → CO2 + 2-Hydroxyethyl-ThPP  (cytosol)
   Genes: BPNJPA_04755 or BPNJPA_09125

9. (S)-2-Aceto-2-hydroxybutanoate pyruvate-lyase (carboxylating) (rxn03194_c0), EC 2.2.1.6, 4.1.3.18
   2-Hydroxyethyl-ThPP + 2-Oxobutyrate ⇌ TPP + 2-Aceto-2-hydroxybutanoate  (cytosol)
   Genes: BPNJPA_04755 or BPNJPA_09125

10. (S)-2-Aceto-2-hydroxybutanoate:NADP+ oxidoreductase (isomerizing) (rxn03436_c0), EC 1.1.1.86, 1.1.1.89
   2-Aceto-2-hydroxybutanoate ⇌ (R)-3-Hydroxy-3-methyl-2-oxopentanoate  (cytosol)
   Genes: BPNJPA_06410

11. (R)-2,3-Dihydroxy-3-methylpentanoate:NADP+ oxidoreductase (isomerizing) (rxn03435_c0), EC 1.1.1.86, 1.1.1.89
   NADP + 2,3-Dihydroxy-3-methylvalerate ⇌ H+ + NADPH + (R)-3-Hydroxy-3-methyl-2-oxopentanoate  (cytosol)
   Genes: BPNJPA_06410

12. ketol-acid reductoisomerase (2-Acetolactate) (rxn08764_c0), EC 1.1.1.86, 1.1.1.89
   H+ + NADPH + 2-Aceto-2-hydroxybutanoate ⇌ NADP + 2,3-Dihydroxy-3-methylvalerate  (cytosol)
   Genes: BPNJPA_06410

13. (R)-2,3-Dihydroxy-3-methylpentanoate hydro-lyase (rxn03437_c0), EC 4.2.1.9
   2,3-Dihydroxy-3-methylvalerate → H2O + 3MOP  (cytosol)
   Genes: BPNJPA_06200 or BPNJPA_09130

14. dihydroxy-acid dehydratase (2,3-dihydroxy-3-methylpentanoate) (rxn09889_c0), EC 4.2.1.9
   2,3-Dihydroxy-3-methylvalerate → H2O + (R)-2-Oxo-3-methylpentanoate  (cytosol)
   Genes: BPNJPA_06200 or BPNJPA_09130

15. pyruvate:2-oxobutanoate acetaldehydetransferase (decarboxylating) (rxn08043_c0), EC 2.2.1.6, 4.1.3.18
   Pyruvate + H+ + 2-Oxobutyrate → CO2 + 2-Aceto-2-hydroxybutanoate  (cytosol)
   Genes: BPNJPA_04755 or BPNJPA_09125

16. pyruvate:pyruvate acetaldehydetransferase (decarboxylating) (rxn15021_c0), EC 2.2.1.6, 4.1.3.18
   2 Pyruvate + H+ → CO2 + (2S)-2-hydroxy-2-methyl-3-oxobutanoate  (cytosol)
   Genes: BPNJPA_04755 or BPNJPA_09125

17. (S)-2-Acetolactate methylmutase (rxn15511_c0), EC 1.1.1.86, 1.1.1.89
   (2S)-2-hydroxy-2-methyl-3-oxobutanoate ⇌ 2-Oxo-3-hydroxyisovalerate  (cytosol)
   Genes: BPNJPA_06410

18. (R)-2,3-Dihydroxy-3-methylbutanoate:NADP+ oxidoreductase (isomerizing) (rxn03068_c0), EC 1.1.1.86, 1.1.1.89
   NADP + 2,3-Dihydroxy-isovalerate ⇌ H+ + NADPH + 2-Oxo-3-hydroxyisovalerate  (cytosol)
   Genes: BPNJPA_06410

19. 2,3-Dihydroxy-3-methylbutanoate:NADP+ oxidoreductase (isomerizing) (rxn02186_c0), EC 1.1.1.86, 1.1.1.89
   ALCTT + H+ + NADPH → NADP + 2,3-Dihydroxy-isovalerate  (cytosol)
   Genes: BPNJPA_06410

20. 2,3-Dihydroxy-3-methylbutanoate hydro-lyase (rxn00898_c0), EC 4.2.1.9
   2,3-Dihydroxy-isovalerate → H2O + 3-Methyl-2-oxobutanoate  (cytosol)
   Genes: BPNJPA_06200 or BPNJPA_09130

21. (R)-2,3-Dihydroxy-3-methylbutanoate hydro-lyase (rxn15467_c0), EC 4.2.1.9
   (2R)-2,3-dihydroxy-3-methylbutanoate → H2O + 3-Methyl-2-oxobutanoate  (cytosol)
   Genes: BPNJPA_06200 or BPNJPA_09130

Genes: BPNJPA_04755, BPNJPA_09125, BPNJPA_04765, BPNJPA_06200, BPNJPA_09130, BPNJPA_06410